De Novo Triacylglycerol Biosynthesis TG(i-24:0/a-25:0/i-22:0) (SMP0149824)

Organism: Mus musculus
Category: Metabolite Pathway / Metabolic

Summary:
A triglyceride (TG, triacylglycerol, TAG, or triacylglyceride) is an ester derived from glycerol and three fatty acids. Triglycerides are the main constituents of body fat in humans and other animals, as well as vegetable fat. They are also present in the blood to enable the bidirectional transference of adipose fat and blood glucose from the liver, and are a major component of human skin oils. (Wikipedia) De novo biosynthesis of triglycerides is also known as the phosphatidic acid pathway, and it is mainly associated with the liver and adipose tissue. All membrane-localized enzymes are coloured dark green in the image. First, dihydroxyacetone phosphate (or glycerone phosphate) from glycolysis is used by the cytosolic enzyme glycerol-3-phosphate dehydrogenase [NAD(+)] to synthesize sn-glycerol 3-phosphate. Second, the mitochondrial outer membrane enzyme glycerol-3-phosphate acyltransferase esterifies an acyl-group to the sn-1 position of sn-glycerol 3-phosphate to form 1-acyl-sn-glycerol 3-phosphate (lysophosphatidic acid or LPA). The next three steps are localized to the endoplasmic reticulum membrane. The enzyme 1-acyl-sn-glycerol-3-phosphate acyltransferase converts LPA into phosphatidic acid (1,2-diacyl-sn-glycerol 3-phosphate) by esterifying an acyl-group to the sn-2 position of the glycerol backbone. Next, magnesium-dependent phosphatidate phosphatase catalyzes the conversion of phosphatidic acid into diacylglycerol. Last, the enzyme diacylglycerol O-acyltransferase synthesizes triacylglycerol from diacylglycerol and a fatty acyl-CoA.

Reactions among these elements:
1. Dihydroxyacetone phosphate + NADH => Glycerol 3-phosphate + NAD; enzyme: Glycerol-3-phosphate dehydrogenase [NAD(+)], cytoplasmic (Gpd1)
2. Isotetracosanoyl-CoA + Glycerol 3-phosphate => Coenzyme A + LysoPA(i-24:0/0:0); enzyme: Glycerol-3-phosphate acyltransferase (Gpam)
3. LysoPA(i-24:0/0:0) + Anteisopentacosanoyl-CoA => Coenzyme A + PA(i-24:0/a-25:0); enzyme: 1-Acyl-sn-glycerol-3-phosphate acyltransferase
4. PA(i-24:0/a-25:0) + Water => DG(i-24:0/a-25:0/0:0) + Phosphate; enzyme: Phosphatidate phosphatase
5. DG(i-24:0/a-25:0/0:0) + Isodocosanoyl-CoA => TG(i-24:0/a-25:0/i-22:0) + Coenzyme A; enzyme: Diacylglycerol O-acyltransferase

Proteins:
Glycerol-3-phosphate dehydrogenase [NAD(+)], cytoplasmic (Gpd1, P13707)

Metabolites:
Anteisopentacosanoyl-CoA; Coenzyme A; DG(i-24:0/a-25:0/0:0); Dihydroxyacetone phosphate; Glycerol 3-phosphate; Hydrogen Ion; Isodocosanoyl-CoA; Isotetracosanoyl-CoA; LysoPA(i-24:0/0:0); NAD; NADH; PA(i-24:0/a-25:0); Phosphate; TG(i-24:0/a-25:0/i-22:0); Water

References:
PMID 3027100, PMID 3755721, PMID 3015943, PMID 1721057, PMID 16682971, PMID 16141072, PMID 9299423, PMID 14656967, PMID 15367102, PMID 11792863, PMID 11138012, PMID 9789033